ecModel (SysBioChalmers/EnzymeConstrained_humanModels): Fatty acid biosynthesis
Organism: Homo sapiens
104 reactions and 16 genes.

- H+ + NADH + O2 + (7Z,10Z,13Z,16Z)-docosatetraenoyl-CoA => (4Z,7Z,10Z,13Z,16Z)-docosapentaenoyl-CoA + 2 H2O + NAD+ in the peroxisome. Fatty Acyl Coenzyme A Desaturase (N-C22:4CoA -> N-C22:5CoA) (EC 1.14.19.1), no gene assigned.
- H2O + palmitoyl-CoA => pmet_HMR_0709 in the peroxisome. (arm), encoded by ACOT7 or ACOT2 or PPT1 or PPT2 or EGFL8.
- pmet_HMR_0709 [peroxisome] + 0.0075075 prot_O00154 [extracellular] => CoA [peroxisome] + H+ [peroxisome] + palmitate [peroxisome]. (No1), encoded by ACOT7.
- 0.0075075 prot_P49753 [extracellular] + pmet_HMR_0709 [peroxisome] => CoA [peroxisome] + H+ [peroxisome] + palmitate [peroxisome]. (No2), encoded by ACOT2.
- pmet_HMR_0709 [peroxisome] + 2.442e-05 prot_P50897 [extracellular] => CoA [peroxisome] + H+ [peroxisome] + palmitate [peroxisome]. (No3), encoded by PPT1.
- pmet_HMR_0709 [peroxisome] + 1.6734e-05 prot_Q9UMR5 [extracellular] => CoA [peroxisome] + H+ [peroxisome] + palmitate [peroxisome]. (No4), encoded by PPT2.
- dodecanoyl-[ACP] [cytosol] + H2O [cytosol] + 6.6138e-11 prot_P49327 [extracellular] => [ACP] [cytosol] + H+ [cytosol] + lauric acid [cytosol]. (No1), encoded by FASN.
- [ACP] [cytosol] + acetyl-CoA [cytosol] + 0.00010288 prot_P49327 [extracellular] => acetyl-[ACP] [cytosol] + CoA [cytosol]. (No1), encoded by FASN.
- acetyl-[ACP] [cytosol] + H+ [cytosol] + malonyl-[ACP] [cytosol] + 6.6138e-11 prot_P49327 [extracellular] => [ACP] [cytosol] + acetoacetyl-[ACP] [cytosol] + CO2 [cytosol]. Acyl-[Acyl-Carrier-Protein]:Malonyl-[Acyl-Carrier-Protein] C-Acyltransferase (Decarboxylating) Fatty Acid Biosynthesis (No1), encoded by FASN.
- [ACP] + malonyl-CoA => pmet_HMR_2151 in the cytosol. (arm), encoded by MCAT or FASN.
- pmet_HMR_2151 [cytosol] + 2.7778e-06 prot_Q8IVS2 [extracellular] => CoA [cytosol] + malonyl-[ACP] [cytosol]. (No1), encoded by MCAT.
- dodecanoyl-[ACP] [cytosol] + H+ [cytosol] + malonyl-[ACP] [cytosol] + 6.6138e-11 prot_P49327 [extracellular] => [ACP] [cytosol] + 3-oxotetradecanoyl-[ACP] [cytosol] + CO2 [cytosol]. Dodecanoyl-[Acyl-Carrier-Protein]:Malonyl-[Acyl-Carrier-Protein] C-Acyltransferase (Decarboxylating) Fatty Acid Biosynthesis (No1), encoded by FASN.
- butyryl-[ACP] [cytosol] + H+ [cytosol] + malonyl-[ACP] [cytosol] + 6.6138e-11 prot_P49327 [extracellular] => [ACP] [cytosol] + 3-oxohexanoyl-[ACP] [cytosol] + CO2 [cytosol]. Butyryl-[Acyl-Carrier Protein]:Malonyl-[Acyl-Carrier-Protein] C-Acyltransferase (Decarboxylating) Fatty Acid Biosynthesis (No1), encoded by FASN.
- H+ [cytosol] + hexanoyl-[ACP] [cytosol] + malonyl-[ACP] [cytosol] + 6.6138e-11 prot_P49327 [extracellular] => [ACP] [cytosol] + 3-oxooctanoyl-[ACP] [cytosol] + CO2 [cytosol]. Hexanoyl-[Acyl-Carrier Protein]:Malonyl-[Acyl-Carrier-Protein] C-Acyltransferase (Decarboxylating) Fatty Acid Biosynthesis (No1), encoded by FASN.
- H+ [cytosol] + malonyl-[ACP] [cytosol] + octanoyl-[ACP] [cytosol] + 6.6138e-11 prot_P49327 [extracellular] => [ACP] [cytosol] + 3-oxodecanoyl-[ACP] [cytosol] + CO2 [cytosol]. Octanoyl-[Acyl-Carrier Protein]:Malonyl-[Acyl-Carrier-Protein] C-Acyltransferase (Decarboxylating) Fatty Acid Biosynthesis (No1), encoded by FASN.
- decanoyl-[ACP] [cytosol] + H+ [cytosol] + malonyl-[ACP] [cytosol] + 6.6138e-11 prot_P49327 [extracellular] => [ACP] [cytosol] + 3-oxododecanoyl-[ACP] [cytosol] + CO2 [cytosol]. Decanoyl-[Acyl-Carrier Protein]:Malonyl-[Acyl-Carrier-Protein] C-Acyltransferase (Decarboxylating) Fatty Acid Biosynthesis (No1), encoded by FASN.
- H+ [cytosol] + malonyl-[ACP] [cytosol] + tetradecanoyl-[ACP] [cytosol] + 6.6138e-11 prot_P49327 [extracellular] => [ACP] [cytosol] + 3-oxohexadecanoyl-[ACP] [cytosol] + CO2 [cytosol]. Tetradecanoyl-[Acyl-Carrier Protein]:Malonyl-[Acyl-Carrier-Protein] C-Acyltransferase (Decarboxylating) Fatty Acid Biosynthesis (No1), encoded by FASN.
- H+ [cytosol] + hexadecanoyl-[ACP] [cytosol] + malonyl-[ACP] [cytosol] + 5.0413e-07 prot_Q9NWU1 [extracellular] => [ACP] [cytosol] + CO2 [cytosol] + 3-Oxostearoyl-ACP [cytosol]. 3-Oxoacyl-Acp Synthase, Mitochondrial Polyunsaturated Fatty Acid Biosynthesis (No1), encoded by OXSM.
- H+ [cytosol] + NADPH [cytosol] + 3-Oxostearoyl-ACP [cytosol] + 8.0585e-07 prot_P49327 [extracellular] => NADP+ [cytosol] + 3-Hydroxystearoyl-ACP [cytosol]. Fatty Acid Synthase Polyunsaturated Fatty Acid Biosynthesis (No1), encoded by FASN.
- 3-Hydroxystearoyl-ACP [cytosol] + 6.6138e-11 prot_P49327 [extracellular] => H2O [cytosol] + (2E)-Octadecenoyl-ACP [cytosol]. Fatty Acid Synthase Polyunsaturated Fatty Acid Biosynthesis (No1), encoded by FASN.
- H+ [cytosol] + NADPH [cytosol] + (2E)-Octadecenoyl-ACP [cytosol] + 8.0585e-07 prot_P49327 [extracellular] => NADP+ [cytosol] + Stearoyl-ACP [cytosol]. Fatty Acid Synthase Polyunsaturated Fatty Acid Biosynthesis (No1), encoded by FASN.
- 0.00010288 prot_P49327 [extracellular] + pmet_HMR_2151 [cytosol] => CoA [cytosol] + malonyl-[ACP] [cytosol]. (No2), encoded by FASN.
- H2O [cytosol] + tetradecanoyl-[ACP] [cytosol] + 6.6138e-11 prot_P49327 [extracellular] => [ACP] [cytosol] + H+ [cytosol] + myristic acid [cytosol]. (No1), encoded by FASN.
- H2O [cytosol] + hexadecanoyl-[ACP] [cytosol] + 6.6138e-11 prot_P49327 [extracellular] => [ACP] [cytosol] + H+ [cytosol] + palmitate [cytosol]. (No1), encoded by FASN.
- H2O [cytosol] + tridecanoyl-[ACP] [cytosol] + 6.6138e-11 prot_P49327 [extracellular] => [ACP] [cytosol] + tridecylic acid [cytosol]. (No1), encoded by FASN.
- H2O [cytosol] + pentadecanoyl-[ACP] [cytosol] + 6.6138e-11 prot_P49327 [extracellular] => [ACP] [cytosol] + pentadecylic acid [cytosol]. (No1), encoded by FASN.
- H2O [cytosol] + heptadecanoyl-[ACP] [cytosol] + 6.6138e-11 prot_P49327 [extracellular] => [ACP] [cytosol] + margaric acid [cytosol]. (No1), encoded by FASN.
- H+ [cytosol] + NADH [cytosol] + O2 [cytosol] + palmitoyl-CoA [cytosol] + 0.00079365 prot_O00767 [extracellular] => 2 H2O [cytosol] + NAD+ [cytosol] + palmitoleoyl-CoA [cytosol]. Palmitoyl Coenzyme A Desaturase (N-C16:0CoA -> N-C16:1CoA) (No1), encoded by SCD.
- H+ + malonyl-CoA + palmitoleoyl-CoA => pmet_RE3241C in the cytosol. RE3241C (arm), encoded by ELOVL5 or ELOVL4 or ELOVL6.
- 0.00010288 prot_Q9NYP7 [extracellular] + pmet_RE3241C [cytosol] => CO2 [cytosol] + CoA [cytosol] + 3-Oxo-Cis-9-Octadecenoyl Coenzyme A [cytosol]. RE3241C (No1), encoded by ELOVL5.
- 0.00010288 prot_Q9GZR5 [extracellular] + pmet_RE3241C [cytosol] => CO2 [cytosol] + CoA [cytosol] + 3-Oxo-Cis-9-Octadecenoyl Coenzyme A [cytosol]. RE3241C (No2), encoded by ELOVL4.
- 0.00010288 prot_Q9H5J4 [extracellular] + pmet_RE3241C [cytosol] => CO2 [cytosol] + CoA [cytosol] + 3-Oxo-Cis-9-Octadecenoyl Coenzyme A [cytosol]. RE3241C (No3), encoded by ELOVL6.
- H+ [cytosol] + linolenoyl-CoA [cytosol] + NADH [cytosol] + O2 [cytosol] + 0.0073409 prot_O95864 [extracellular] => (6Z,9Z,12Z,15Z)-octadecatetraenoyl-CoA [cytosol] + 2 H2O [cytosol] + NAD+ [cytosol]. Fatty Acyl Coenzyme A Desaturase (N-C18:2CoA -> N-C18:3CoA) (No1), encoded by FADS2.
- (6Z,9Z,12Z,15Z)-octadecatetraenoyl-CoA + 5 H+ + malonyl-CoA + 4 NADPH + O2 => pmet_FAEL184 in the cytosol. Fatty-Acyl Coenzyme A Elongation (N-C20:4CoA) (arm), encoded by ELOVL5 or ELOVL4 or ELOVL6.
- 0.00010288 prot_Q9NYP7 [extracellular] + pmet_FAEL184 [cytosol] => (8Z,11Z,14Z,17Z)-eicosatetraenoyl-CoA [cytosol] + CO2 [cytosol] + CoA [cytosol] + 3 H2O [cytosol] + 4 NADP+ [cytosol]. Fatty-Acyl Coenzyme A Elongation (N-C20:4CoA) (No1), encoded by ELOVL5.
- (8Z,11Z,14Z,17Z)-eicosatetraenoyl-CoA [cytosol] + H+ [cytosol] + NADH [cytosol] + O2 [cytosol] + 0.00079365 prot_O60427 [extracellular] => (5Z,8Z,11Z,14Z,17Z)-eicosapentaenoyl-CoA [cytosol] + 2 H2O [cytosol] + NAD+ [cytosol]. Fatty Acyl Coenzyme A Desaturase (N-C20:4CoA -> N-C20:5CoA) (No1), encoded by FADS1.
- (5Z,8Z,11Z,14Z,17Z)-eicosapentaenoyl-CoA + 5 H+ + malonyl-CoA + 4 NADPH + O2 => pmet_FAEL205 in the cytosol. Fatty-Acyl Coenzyme A Elongation (N-C20:5CoA) (arm), encoded by ELOVL5 or ELOVL4 or ELOVL6.
- 0.00010288 prot_Q9NYP7 [extracellular] + pmet_FAEL205 [cytosol] => (7Z,10Z,13Z,16Z,19Z)-docosapentaenoyl-CoA [cytosol] + CO2 [cytosol] + CoA [cytosol] + 3 H2O [cytosol] + 4 NADP+ [cytosol]. Fatty-Acyl Coenzyme A Elongation (N-C20:5CoA) (No1), encoded by ELOVL5.
- 0.00010288 prot_Q9GZR5 [extracellular] + pmet_FAEL205 [cytosol] => (7Z,10Z,13Z,16Z,19Z)-docosapentaenoyl-CoA [cytosol] + CO2 [cytosol] + CoA [cytosol] + 3 H2O [cytosol] + 4 NADP+ [cytosol]. Fatty-Acyl Coenzyme A Elongation (N-C20:5CoA) (No2), encoded by ELOVL4.
- 0.00010288 prot_Q9H5J4 [extracellular] + pmet_FAEL205 [cytosol] => (7Z,10Z,13Z,16Z,19Z)-docosapentaenoyl-CoA [cytosol] + CO2 [cytosol] + CoA [cytosol] + 3 H2O [cytosol] + 4 NADP+ [cytosol]. Fatty-Acyl Coenzyme A Elongation (N-C20:5CoA) (No3), encoded by ELOVL6.
- 0.00010288 prot_Q9GZR5 [extracellular] + pmet_FAEL184 [cytosol] => (8Z,11Z,14Z,17Z)-eicosatetraenoyl-CoA [cytosol] + CO2 [cytosol] + CoA [cytosol] + 3 H2O [cytosol] + 4 NADP+ [cytosol]. Fatty-Acyl Coenzyme A Elongation (N-C20:4CoA) (No2), encoded by ELOVL4.
- 0.00010288 prot_Q9H5J4 [extracellular] + pmet_FAEL184 [cytosol] => (8Z,11Z,14Z,17Z)-eicosatetraenoyl-CoA [cytosol] + CO2 [cytosol] + CoA [cytosol] + 3 H2O [cytosol] + 4 NADP+ [cytosol]. Fatty-Acyl Coenzyme A Elongation (N-C20:4CoA) (No3), encoded by ELOVL6.
- H+ [cytosol] + NADH [cytosol] + O2 [cytosol] + stearoyl-CoA [cytosol] + 0.00079365 prot_O00767 [extracellular] => 2 H2O [cytosol] + NAD+ [cytosol] + oleoyl-CoA [cytosol]. Stearoyl Coenzyme A Desaturase (N-C18:0CoA -> N-C18:1CoA) (No1), encoded by SCD.
- H+ [cytosol] + NADH [cytosol] + O2 [cytosol] + oleoyl-CoA [cytosol] + 0.0073409 prot_O95864 [extracellular] => (6Z,9Z)-octadecadienoyl-CoA [cytosol] + 2 H2O [cytosol] + NAD+ [cytosol]. Fatty Acyl Coenzyme A Desaturase (N-C18:1CoA -> N-C18:2CoA) (No1), encoded by FADS2.
- H+ [cytosol] + NADH [cytosol] + O2 [cytosol] + stearoyl-CoA [cytosol] + 0.00079365 prot_O00767 [extracellular] => 2 H2O [cytosol] + NAD+ [cytosol] + 11-Octadecenoyl Coenzyme A [cytosol]. Stearoyl Coenzyme A Desaturase (N-C18:0CoA -> N-C18:1CoA) (No1), encoded by SCD.
- H+ [cytosol] + NADH [cytosol] + O2 [cytosol] + 11-Octadecenoyl Coenzyme A [cytosol] + 0.0073409 prot_O95864 [extracellular] => (6Z,9Z)-octadecadienoyl-CoA [cytosol] + 2 H2O [cytosol] + NAD+ [cytosol]. Fatty Acyl Coenzyme A Desaturase (N-C18:1CoA -> N-C18:2CoA) (No1), encoded by FADS2.
- H+ [cytosol] + NADH [cytosol] + O2 [cytosol] + stearoyl-CoA [cytosol] + 0.00079365 prot_O00767 [extracellular] => (2E)-octadecenoyl-CoA [cytosol] + 2 H2O [cytosol] + NAD+ [cytosol]. Stearoyl Coenzyme A Desaturase (N-C18:0CoA -> N-C18:1CoA) (No1), encoded by SCD.
- (2E)-octadecenoyl-CoA [cytosol] + H+ [cytosol] + NADH [cytosol] + O2 [cytosol] + 0.0073409 prot_O95864 [extracellular] => (6Z,9Z)-octadecadienoyl-CoA [cytosol] + 2 H2O [cytosol] + NAD+ [cytosol]. Fatty Acyl Coenzyme A Desaturase (N-C18:1CoA -> N-C18:2CoA) (No1), encoded by FADS2.
- H+ + linoleoyl-CoA + NADH + O2 => pmet_DESAT18_9 in the cytosol. Fatty Acyl Coenzyme A Desaturase (N-C18:2CoA -> N-C18:3CoA) (arm), encoded by FADS2 or FADS1.
- 0.0073409 prot_O95864 [extracellular] + pmet_DESAT18_9 [cytosol] => gamma-linolenoyl-CoA [cytosol] + 2 H2O [cytosol] + NAD+ [cytosol]. Fatty Acyl Coenzyme A Desaturase (N-C18:2CoA -> N-C18:3CoA) (No1), encoded by FADS2.
- gamma-linolenoyl-CoA + 5 H+ + malonyl-CoA + 4 NADPH + O2 => pmet_FAEL183 in the cytosol. Fatty-Acyl Coenzyme A Elongation (N-C18:3CoA) (arm), encoded by ELOVL5 or ELOVL4 or ELOVL6.
- 0.00010288 prot_Q9NYP7 [extracellular] + pmet_FAEL183 [cytosol] => CO2 [cytosol] + CoA [cytosol] + dihomo-gamma-linolenoyl-CoA [cytosol] + 3 H2O [cytosol] + 4 NADP+ [cytosol]. Fatty-Acyl Coenzyme A Elongation (N-C18:3CoA) (No1), encoded by ELOVL5.
- dihomo-gamma-linolenoyl-CoA [cytosol] + H+ [cytosol] + NADH [cytosol] + O2 [cytosol] + 0.00079365 prot_O60427 [extracellular] => arachidonyl-CoA [cytosol] + 2 H2O [cytosol] + NAD+ [cytosol]. Fatty Acyl Coenzyme A Desaturase (N-C20:3CoA -> N-C20:4CoA) (No1), encoded by FADS1.
- arachidonyl-CoA + 5 H+ + malonyl-CoA + 4 NADPH + O2 => pmet_FAEL204 in the cytosol. Fatty-Acyl Coenzyme A Elongation (N-C20:4CoA) (arm), encoded by ELOVL5 or ELOVL4 or ELOVL6.
- 0.00010288 prot_Q9NYP7 [extracellular] + pmet_FAEL204 [cytosol] => (7Z,10Z,13Z,16Z)-docosatetraenoyl-CoA [cytosol] + CO2 [cytosol] + CoA [cytosol] + 3 H2O [cytosol] + 4 NADP+ [cytosol]. Fatty-Acyl Coenzyme A Elongation (N-C20:4CoA) (No1), encoded by ELOVL5.
- 0.00010288 prot_Q9GZR5 [extracellular] + pmet_FAEL204 [cytosol] => (7Z,10Z,13Z,16Z)-docosatetraenoyl-CoA [cytosol] + CO2 [cytosol] + CoA [cytosol] + 3 H2O [cytosol] + 4 NADP+ [cytosol]. Fatty-Acyl Coenzyme A Elongation (N-C20:4CoA) (No2), encoded by ELOVL4.
- 0.00010288 prot_Q9H5J4 [extracellular] + pmet_FAEL204 [cytosol] => (7Z,10Z,13Z,16Z)-docosatetraenoyl-CoA [cytosol] + CO2 [cytosol] + CoA [cytosol] + 3 H2O [cytosol] + 4 NADP+ [cytosol]. Fatty-Acyl Coenzyme A Elongation (N-C20:4CoA) (No3), encoded by ELOVL6.
- 0.00010288 prot_Q9GZR5 [extracellular] + pmet_FAEL183 [cytosol] => CO2 [cytosol] + CoA [cytosol] + dihomo-gamma-linolenoyl-CoA [cytosol] + 3 H2O [cytosol] + 4 NADP+ [cytosol]. Fatty-Acyl Coenzyme A Elongation (N-C18:3CoA) (No2), encoded by ELOVL4.
- 0.00010288 prot_Q9H5J4 [extracellular] + pmet_FAEL183 [cytosol] => CO2 [cytosol] + CoA [cytosol] + dihomo-gamma-linolenoyl-CoA [cytosol] + 3 H2O [cytosol] + 4 NADP+ [cytosol]. Fatty-Acyl Coenzyme A Elongation (N-C18:3CoA) (No3), encoded by ELOVL6.
- 0.00079365 prot_O60427 [extracellular] + pmet_DESAT18_9 [cytosol] => gamma-linolenoyl-CoA [cytosol] + 2 H2O [cytosol] + NAD+ [cytosol]. Fatty Acyl Coenzyme A Desaturase (N-C18:2CoA -> N-C18:3CoA) (No2), encoded by FADS1.
- acetyl-CoA [cytosol] + 9 H+ [cytosol] + 3 malonyl-CoA [cytosol] + 6 NADPH [cytosol] + 0.00010288 prot_P49327 [extracellular] => 3 CO2 [cytosol] + 3 CoA [cytosol] + 3 H2O [cytosol] + 6 NADP+ [cytosol] + octanoyl-CoA [cytosol]. Fatty Acyl Coenzyme A Synthase (N-C8:0CoA), Lumped Reaction (No1), encoded by FASN.
- HMA [cytosol] + NADP+ [cytosol] + 6.6138e-11 prot_P49327 [extracellular] => 3-oxotetradecanoyl-[ACP] [cytosol] + NADPH [cytosol]. (3R)-3-Hydroxytetradecanoyl-[Acyl-Carrier-Protein]:NADP+ Oxidoreductase Fatty Acid Biosynthesis (No1), encoded by FASN.
- H+ + malonyl-CoA + eicosanoyl-CoA + 0.00010684 prot_Q9Y4K0 => CO2 + CoA + 3-oxodocosanoyl-CoA in the extracellular. RE0569E (No1), encoded by LOXL2.
- H+ + malonyl-CoA + palmitoleoyl-CoA => pmet_RE3241R in the endoplasmic reticulum. RE3241R (arm), encoded by ELOVL5 or ELOVL1 or ELOVL6.
- 0.00010288 prot_Q9NYP7 [extracellular] + pmet_RE3241R [endoplasmic reticulum] => CO2 [endoplasmic reticulum] + CoA [endoplasmic reticulum] + 3-Oxo-Cis-9-Octadecenoyl Coenzyme A [endoplasmic reticulum]. RE3241R (No1), encoded by ELOVL5.
- H+ [endoplasmic reticulum] + NADPH [endoplasmic reticulum] + 3-Oxo-Cis-9-Octadecenoyl Coenzyme A [endoplasmic reticulum] + 3.8052e-06 prot_Q9BW60 [extracellular] => NADP+ [endoplasmic reticulum] + 3(S)-Hydroxy-Cis-9-Octadecenoyl Coenzyme A [endoplasmic reticulum]. RE3242R (No1), encoded by ELOVL1.
- 3(S)-Hydroxy-Cis-9-Octadecenoyl Coenzyme A [endoplasmic reticulum] + 1.4172e-07 prot_Q9BW60 [extracellular] => H2O [endoplasmic reticulum] + Trans,Cis-2,9-Octadecadienoyl Coenzyme A [endoplasmic reticulum]. RE3243R (No1), encoded by ELOVL1.
- H+ [endoplasmic reticulum] + NADPH [endoplasmic reticulum] + Trans,Cis-2,9-Octadecadienoyl Coenzyme A [endoplasmic reticulum] + 3.8052e-06 prot_Q9BW60 [extracellular] => NADP+ [endoplasmic reticulum] + oleoyl-CoA [endoplasmic reticulum]. RE3244R (No1), encoded by ELOVL1.
- H+ + malonyl-CoA + oleoyl-CoA => pmet_RE3224R in the endoplasmic reticulum. RE3224R (arm), encoded by ELOVL5 or ELOVL1 or ELOVL6.
- 0.00010288 prot_Q9NYP7 [extracellular] + pmet_RE3224R [endoplasmic reticulum] => CO2 [endoplasmic reticulum] + CoA [endoplasmic reticulum] + 3-oxo-11-cis-eicosenoyl-CoA [endoplasmic reticulum]. RE3224R (No1), encoded by ELOVL5.
- H+ [endoplasmic reticulum] + NADPH [endoplasmic reticulum] + 3-oxo-11-cis-eicosenoyl-CoA [endoplasmic reticulum] + 3.8052e-06 prot_Q9BW60 [extracellular] => NADP+ [endoplasmic reticulum] + 3(S)-hydroxy-11-cis-eicosenoyl-CoA [endoplasmic reticulum]. RE3227R (No1), encoded by ELOVL1.
- 3(S)-hydroxy-11-cis-eicosenoyl-CoA [endoplasmic reticulum] + 1.4172e-07 prot_Q9BW60 [extracellular] => H2O [endoplasmic reticulum] + trans,cis-2,11-eicosadienoyl-CoA [endoplasmic reticulum]. RE3228R (No1), encoded by ELOVL1.
- H+ [endoplasmic reticulum] + NADPH [endoplasmic reticulum] + trans,cis-2,11-eicosadienoyl-CoA [endoplasmic reticulum] + 3.8052e-06 prot_Q9BW60 [extracellular] => (11Z)-eicosenoyl-CoA [endoplasmic reticulum] + NADP+ [endoplasmic reticulum]. RE3229R (No1), encoded by ELOVL1.
- (11Z)-eicosenoyl-CoA + H+ + malonyl-CoA => pmet_RE3225R in the endoplasmic reticulum. RE3225R (arm), encoded by ELOVL5 or ELOVL1 or ELOVL6.
- 0.00010288 prot_Q9NYP7 [extracellular] + pmet_RE3225R [endoplasmic reticulum] => CO2 [endoplasmic reticulum] + CoA [endoplasmic reticulum] + 3-oxo-13cis-docosenoyl-CoA [endoplasmic reticulum]. RE3225R (No1), encoded by ELOVL5.
- H+ [endoplasmic reticulum] + NADPH [endoplasmic reticulum] + 3-oxo-13cis-docosenoyl-CoA [endoplasmic reticulum] + 3.8052e-06 prot_Q9BW60 [extracellular] => NADP+ [endoplasmic reticulum] + 3(S)-hydroxy-13-cis-docosenoyl-CoA [endoplasmic reticulum]. RE3230R (No1), encoded by ELOVL1.
- 3(S)-hydroxy-13-cis-docosenoyl-CoA [endoplasmic reticulum] + 1.4172e-07 prot_Q9BW60 [extracellular] => H2O [endoplasmic reticulum] + trans,cis-2,13-docosadienoyl-CoA [endoplasmic reticulum]. RE3231R (No1), encoded by ELOVL1.
- H+ [endoplasmic reticulum] + NADPH [endoplasmic reticulum] + trans,cis-2,13-docosadienoyl-CoA [endoplasmic reticulum] + 3.8052e-06 prot_Q9BW60 [extracellular] => (13Z)-docosenoyl-CoA [endoplasmic reticulum] + NADP+ [endoplasmic reticulum]. RE3232R (No1), encoded by ELOVL1.
- (13Z)-docosenoyl-CoA + H+ + malonyl-CoA => pmet_RE3226R in the endoplasmic reticulum. RE3226R (arm), encoded by ELOVL5 or ELOVL1 or ELOVL6.
- 0.00010288 prot_Q9NYP7 [extracellular] + pmet_RE3226R [endoplasmic reticulum] => CO2 [endoplasmic reticulum] + CoA [endoplasmic reticulum] + 3-oxo-cis-15-tetracosaenoyl-CoA [endoplasmic reticulum]. RE3226R (No1), encoded by ELOVL5.
- H+ [endoplasmic reticulum] + NADPH [endoplasmic reticulum] + 3-oxo-cis-15-tetracosaenoyl-CoA [endoplasmic reticulum] + 3.8052e-06 prot_Q9BW60 [extracellular] => NADP+ [endoplasmic reticulum] + 3(S)-hydroxy-cis-15-tetracosaenoyl-CoA [endoplasmic reticulum]. RE3234R (No1), encoded by ELOVL1.
- 3(S)-hydroxy-cis-15-tetracosaenoyl-CoA [endoplasmic reticulum] + 1.4172e-07 prot_Q9BW60 [extracellular] => H2O [endoplasmic reticulum] + trans,cis-2,15-tetracosadienoyl-CoA [endoplasmic reticulum]. RE3235R (No1), encoded by ELOVL1.
- H+ [endoplasmic reticulum] + NADPH [endoplasmic reticulum] + trans,cis-2,15-tetracosadienoyl-CoA [endoplasmic reticulum] + 3.8052e-06 prot_Q9BW60 [extracellular] => (15Z)-tetracosenoyl-CoA [endoplasmic reticulum] + NADP+ [endoplasmic reticulum]. RE3236R (No1), encoded by ELOVL1.
- (15Z)-tetracosenoyl-CoA [endoplasmic reticulum] + NADP+ [endoplasmic reticulum] + 1.4172e-07 prot_Q9BW60 [extracellular] => H+ [endoplasmic reticulum] + NADPH [endoplasmic reticulum] + trans,cis-2,15-tetracosadienoyl-CoA [endoplasmic reticulum]. RE3236R (reversible) (No1), encoded by ELOVL1.
- H2O [endoplasmic reticulum] + trans,cis-2,15-tetracosadienoyl-CoA [endoplasmic reticulum] + 1.4172e-07 prot_Q9BW60 [extracellular] => 3(S)-hydroxy-cis-15-tetracosaenoyl-CoA [endoplasmic reticulum]. RE3235R (reversible) (No1), encoded by ELOVL1.
- NADP+ [endoplasmic reticulum] + 3(S)-hydroxy-cis-15-tetracosaenoyl-CoA [endoplasmic reticulum] + 1.4172e-07 prot_Q9BW60 [extracellular] => H+ [endoplasmic reticulum] + NADPH [endoplasmic reticulum] + 3-oxo-cis-15-tetracosaenoyl-CoA [endoplasmic reticulum]. RE3234R (reversible) (No1), encoded by ELOVL1.
- 0.00010288 prot_Q9BW60 [extracellular] + pmet_RE3226R [endoplasmic reticulum] => CO2 [endoplasmic reticulum] + CoA [endoplasmic reticulum] + 3-oxo-cis-15-tetracosaenoyl-CoA [endoplasmic reticulum]. RE3226R (No2), encoded by ELOVL1.
- 0.00010288 prot_Q9H5J4 [extracellular] + pmet_RE3226R [endoplasmic reticulum] => CO2 [endoplasmic reticulum] + CoA [endoplasmic reticulum] + 3-oxo-cis-15-tetracosaenoyl-CoA [endoplasmic reticulum]. RE3226R (No3), encoded by ELOVL6.
- (13Z)-docosenoyl-CoA [endoplasmic reticulum] + NADP+ [endoplasmic reticulum] + 1.4172e-07 prot_Q9BW60 [extracellular] => H+ [endoplasmic reticulum] + NADPH [endoplasmic reticulum] + trans,cis-2,13-docosadienoyl-CoA [endoplasmic reticulum]. RE3232R (reversible) (No1), encoded by ELOVL1.
- H2O [endoplasmic reticulum] + trans,cis-2,13-docosadienoyl-CoA [endoplasmic reticulum] + 1.4172e-07 prot_Q9BW60 [extracellular] => 3(S)-hydroxy-13-cis-docosenoyl-CoA [endoplasmic reticulum]. RE3231R (reversible) (No1), encoded by ELOVL1.
- NADP+ [endoplasmic reticulum] + 3(S)-hydroxy-13-cis-docosenoyl-CoA [endoplasmic reticulum] + 1.4172e-07 prot_Q9BW60 [extracellular] => H+ [endoplasmic reticulum] + NADPH [endoplasmic reticulum] + 3-oxo-13cis-docosenoyl-CoA [endoplasmic reticulum]. RE3230R (reversible) (No1), encoded by ELOVL1.
- 0.00010288 prot_Q9BW60 [extracellular] + pmet_RE3225R [endoplasmic reticulum] => CO2 [endoplasmic reticulum] + CoA [endoplasmic reticulum] + 3-oxo-13cis-docosenoyl-CoA [endoplasmic reticulum]. RE3225R (No2), encoded by ELOVL1.
- 0.00010288 prot_Q9H5J4 [extracellular] + pmet_RE3225R [endoplasmic reticulum] => CO2 [endoplasmic reticulum] + CoA [endoplasmic reticulum] + 3-oxo-13cis-docosenoyl-CoA [endoplasmic reticulum]. RE3225R (No3), encoded by ELOVL6.
- (11Z)-eicosenoyl-CoA [endoplasmic reticulum] + NADP+ [endoplasmic reticulum] + 1.4172e-07 prot_Q9BW60 [extracellular] => H+ [endoplasmic reticulum] + NADPH [endoplasmic reticulum] + trans,cis-2,11-eicosadienoyl-CoA [endoplasmic reticulum]. RE3229R (reversible) (No1), encoded by ELOVL1.
- H2O [endoplasmic reticulum] + trans,cis-2,11-eicosadienoyl-CoA [endoplasmic reticulum] + 1.4172e-07 prot_Q9BW60 [extracellular] => 3(S)-hydroxy-11-cis-eicosenoyl-CoA [endoplasmic reticulum]. RE3228R (reversible) (No1), encoded by ELOVL1.
- NADP+ [endoplasmic reticulum] + 3(S)-hydroxy-11-cis-eicosenoyl-CoA [endoplasmic reticulum] + 1.4172e-07 prot_Q9BW60 [extracellular] => H+ [endoplasmic reticulum] + NADPH [endoplasmic reticulum] + 3-oxo-11-cis-eicosenoyl-CoA [endoplasmic reticulum]. RE3227R (reversible) (No1), encoded by ELOVL1.
- 0.00010288 prot_Q9BW60 [extracellular] + pmet_RE3224R [endoplasmic reticulum] => CO2 [endoplasmic reticulum] + CoA [endoplasmic reticulum] + 3-oxo-11-cis-eicosenoyl-CoA [endoplasmic reticulum]. RE3224R (No2), encoded by ELOVL1.
- 0.00010288 prot_Q9H5J4 [extracellular] + pmet_RE3224R [endoplasmic reticulum] => CO2 [endoplasmic reticulum] + CoA [endoplasmic reticulum] + 3-oxo-11-cis-eicosenoyl-CoA [endoplasmic reticulum]. RE3224R (No3), encoded by ELOVL6.
- NADP+ [endoplasmic reticulum] + oleoyl-CoA [endoplasmic reticulum] + 0.0037037 prot_Q9BW60 [extracellular] => H+ [endoplasmic reticulum] + NADPH [endoplasmic reticulum] + Trans,Cis-2,9-Octadecadienoyl Coenzyme A [endoplasmic reticulum]. RE3244R (reversible) (No1), encoded by ELOVL1.
- H2O [endoplasmic reticulum] + Trans,Cis-2,9-Octadecadienoyl Coenzyme A [endoplasmic reticulum] + 1.4172e-07 prot_Q9BW60 [extracellular] => 3(S)-Hydroxy-Cis-9-Octadecenoyl Coenzyme A [endoplasmic reticulum]. RE3243R (reversible) (No1), encoded by ELOVL1.
- NADP+ [endoplasmic reticulum] + 3(S)-Hydroxy-Cis-9-Octadecenoyl Coenzyme A [endoplasmic reticulum] + 1.4172e-07 prot_Q9BW60 [extracellular] => H+ [endoplasmic reticulum] + NADPH [endoplasmic reticulum] + 3-Oxo-Cis-9-Octadecenoyl Coenzyme A [endoplasmic reticulum]. RE3242R (reversible) (No1), encoded by ELOVL1.
- 0.00010288 prot_Q9BW60 [extracellular] + pmet_RE3241R [endoplasmic reticulum] => CO2 [endoplasmic reticulum] + CoA [endoplasmic reticulum] + 3-Oxo-Cis-9-Octadecenoyl Coenzyme A [endoplasmic reticulum]. RE3241R (No2), encoded by ELOVL1.
- 0.00010288 prot_Q9H5J4 [extracellular] + pmet_RE3241R [endoplasmic reticulum] => CO2 [endoplasmic reticulum] + CoA [endoplasmic reticulum] + 3-Oxo-Cis-9-Octadecenoyl Coenzyme A [endoplasmic reticulum]. RE3241R (No3), encoded by ELOVL6.
- H+ [cytosol] + myristoyl-CoA [cytosol] + NADH [cytosol] + O2 [cytosol] + 0.0073409 prot_O95864 [extracellular] => 2 H2O [cytosol] + NAD+ [cytosol] + Tetradecenoyl Coenzyme A (N-C14:1) [cytosol]. Desaturation of Myristic Acid to 9-Tetradecenoic Acid (No1), encoded by FADS2.

Genes: ACOT7, ACOT2, PPT1, PPT2, EGFL8, FASN, MCAT, SCD, FADS2, FADS1, ELOVL5, ELOVL4, ELOVL6, OXSM, LOXL2, ELOVL1